One subsystem of PP2016-00593DR3_Data3Model_Photoautotrophy (Apolinario8/UC_projeto), a genome-scale metabolic model of an organism or community that the file does not name: 3 reactions and 3 genes.
The model file names no subsystems; reactions are grouped by the subsystem or pathway that their identifiers have in BiGG, VMH, KEGG or MetaCyc, so a group may be only a fragment of its pathway.

- Sodium [cytoplasm] + Urea [cytoplasm] <-> Sodium [mitochondrion] + Urea [mitochondrion]. Urea active transporter, mitochondrial, encoded by snap_masked_Scaffold_1283-abinit-gene-0.7.
- 2-Oxoglutarate + L-Ornithine <-> L-Glutamate 5-semialdehyde + L-Glutamate in the mitochondrion. L-Ornithine:2-oxo-acid aminotransferase (EC 2.6.1.13), encoded by maker_Scaffold_1409-augustus-gene-0.42.
- H+ + Bicarbonate <-> CO2 + H2O in the mitochondrion. carbonate dehydratase (HCO3 equilibration reaction), irreversible, mitochondrial (EC 4.2.1.1), encoded by maker_Scaffold_1694-augustus-gene-0.45.

Subsystem: Urea cycle/amino group metabolism